Pentose phosphate pathway in Eikenella corrodens ATCC 23834
Subsystem of AGORA 1.03 Eikenella corrodens ATCC 23834, a genome-scale metabolic model of Eikenella corrodens ATCC 23834. It holds 14 reactions and 15 genes.

1. beta-D-Glucose-6-phosphateNADP+ 1-oxoreductase, EC 1.1.1.363, 1.1.1.49
   beta-D-glucose 6-phosphate + NADP+ <=> 6-phospho-D-glucono-1,5-lactone + H+ + NADPH  (cytosol)
   Genes: 546274.4.peg.1265

2. Glucose 6-Phosphate Dehydrogenase, EC 1.1.1.363, 1.1.1.49
   D-Glucose 6-phosphate + NADP+ <=> 6-phospho-D-glucono-1,5-lactone + H+ + NADPH  (cytosol)
   Genes: 546274.4.peg.1265

3. 6-Phosphogluconolactonase, EC 3.1.1.31
   6-phospho-D-glucono-1,5-lactone + H2O => 6-Phospho-D-gluconate + H+  (cytosol)
   Genes: 546274.4.peg.1896

4. Phosphogluconate Dehydrogenase, EC 1.1.1.351, 1.1.1.44
   6-Phospho-D-gluconate + NADP+ => CO2 + NADPH + D-ribulose 5-phosphate(2-)  (cytosol)
   Genes: 546274.4.peg.1732

5. Ribulose 5-Phosphate 3-Epimerase, EC 5.1.3.1
   D-ribulose 5-phosphate(2-) <=> D-xylulose 5-phosphate(2-)  (cytosol)
   Genes: g.2194.peg.1073 or (g.2194.peg.1131 or g.2194.peg.1270)

6. Transketolase, EC 2.2.1.1
   alpha-D-Ribose 5-phosphate + D-xylulose 5-phosphate(2-) <=> Glyceraldehyde 3-phosphate + Sedoheptulose 7-phosphate  (cytosol)
   Genes: 546274.4.peg.968

7. Transaldolase, EC 2.2.1.2
   Glyceraldehyde 3-phosphate + Sedoheptulose 7-phosphate <=> D-Erythrose 4-phosphate + D-Fructose 6-phosphate  (cytosol)
   Genes: 546274.4.peg.980

8. Sedoheptulose 1,7-bisphosphate D-glyceraldehyde-3-phosphate-lyase, EC 4.1.2, 4.1.2.13
   Sedoheptulose 1,7-bisphosphate <=> Dihydroxyacetone phosphate + D-Erythrose 4-phosphate  (cytosol)
   Genes: g.2194.peg.195

9. Transketolase, EC 2.2.1.1
   D-Erythrose 4-phosphate + D-xylulose 5-phosphate(2-) <=> D-Fructose 6-phosphate + Glyceraldehyde 3-phosphate  (cytosol)
   Genes: 546274.4.peg.968

10. ATPSedoheptulose 7-phosphate 1-phosphotransferase, EC 2.7.1, 2.7.1.11
   ATP + Sedoheptulose 7-phosphate => ADP + H+ + Sedoheptulose 1,7-bisphosphate  (cytosol)
   Genes: g.2194.peg.1638

11. Ribose-5-Phosphate Isomerase, EC 5.3.1.6
   alpha-D-Ribose 5-phosphate <=> D-ribulose 5-phosphate(2-)  (cytosol)
   Genes: 546274.4.peg.65 or 546274.4.peg.860

12. phosphogluconate dehydrogenase, NAD-dependent
   6-Phospho-D-gluconate + NAD+ => CO2 + NADH + D-ribulose 5-phosphate(2-)  (cytosol)
   Genes: g.2194.peg.151

13. Phosphoribosylpyrophosphate Synthetase, EC 2.7.6.1
   ATP + alpha-D-Ribose 5-phosphate <=> AMP + H+ + 5-Phospho-alpha-D-ribose 1-diphosphate  (cytosol)
   Genes: g.2194.peg.480

14. D-Ribulokinase
   ATP + D-ribulose => ADP + H+ + D-ribulose 5-phosphate(2-)  (cytosol)
   Genes: g.2194.peg.2175